Model Exported from COBRA Toolbox (emilpaulitz/PCM): Valine, leucine and isoleucine biosynthesis
Organism: an organism or community that the file does not name
37 reactions and 15 genes.

1. L-threonine ammonia-lyase (2-oxobutanoate-forming) (R00996), EC 4.3.1.19
   L-Threonine + 0.00838433 prot_G00658 -> 2-Oxobutanoate + Ammonia  (chloroplast)
   Genes: ATAre_2_3G18800

2. (2R,3S)-3-methylmalate:NAD+ oxidoreductase (R00994_EXP_1), EC 1.1.1.85
   NADH + 2 H+, proton + 2-Oxobutanoate + CO2, carbon dioxide + 1.34583 prot_Q9SA14 -> D-erythro-3-Methylmalate + NAD+  (chloroplast)
   Genes: At1g31180

3. (2R,3S)-3-methylmalate:NAD+ oxidoreductase (reversible) (R00994_REV_EXP_1), EC 1.1.1.85
   D-erythro-3-Methylmalate + NAD+ + 1.34583 prot_Q9SA14 -> NADH + 2 H+, proton + 2-Oxobutanoate + CO2, carbon dioxide  (chloroplast)
   Genes: At1g31180

4. AL synthase (ALS1_h), EC 2.2.1.6, 1.2.4.1
   Pyruvate + ThPP, Thiamine pyrophosphate + H+, proton + 0.0345799 prot_G00939 -> 2-(alpha-Hydroxyethyl)thiamine diphosphate + CO2, carbon dioxide  (chloroplast)
   Genes: ATAre_2_3G43920

5. (2R,3S)-3-methylmalate:NAD+ oxidoreductase (R00994_EXP_2), EC 1.1.1.85
   NADH + 2 H+, proton + 2-Oxobutanoate + CO2, carbon dioxide + 1.33122 prot_P93832 -> D-erythro-3-Methylmalate + NAD+  (chloroplast)
   Genes: At1g80560

6. (2R,3S)-3-methylmalate:NAD+ oxidoreductase (reversible) (R00994_REV_EXP_2), EC 1.1.1.85
   D-erythro-3-Methylmalate + NAD+ + 1.33122 prot_P93832 -> NADH + 2 H+, proton + 2-Oxobutanoate + CO2, carbon dioxide  (chloroplast)
   Genes: At1g80560

7. (2R,3S)-3-methylmalate:NAD+ oxidoreductase (R00994_EXP_3), EC 1.1.1.85
   NADH + 2 H+, proton + 2-Oxobutanoate + CO2, carbon dioxide + 1.35549 prot_Q9FMT1 -> D-erythro-3-Methylmalate + NAD+  (chloroplast)
   Genes: At5g14200

8. (2R,3S)-3-methylmalate:NAD+ oxidoreductase (reversible) (R00994_REV_EXP_3), EC 1.1.1.85
   D-erythro-3-Methylmalate + NAD+ + 1.35549 prot_Q9FMT1 -> NADH + 2 H+, proton + 2-Oxobutanoate + CO2, carbon dioxide  (chloroplast)
   Genes: At5g14200

9. L-Isoleucine:2-oxoglutarate aminotransferase (R02199), EC 2.6.1.42
   alpha-Ketoglutarate, 2-Oxoglutarate + H+, proton + L-Isoleucine + 0.0599154 prot_G00734 -> Glutamate + (S)-3-Methyl-2-oxopentanoic acid  (chloroplast)
   Genes: ATAre_2_3G45000

10. L-Leucine:2-oxoglutarate aminotransferase (reversible) (R01090_REV), EC 2.6.1.42
   Glutamate + 4-Methyl-2-oxopentanoate + 0.148933 prot_G00734 -> alpha-Ketoglutarate, 2-Oxoglutarate + L-Leucine  (chloroplast)
   Genes: ATAre_2_3G45000

11. L-Leucine:2-oxoglutarate aminotransferase (R01090), EC 2.6.1.42
   alpha-Ketoglutarate, 2-Oxoglutarate + L-Leucine + 0.0861593 prot_G00734 -> Glutamate + 4-Methyl-2-oxopentanoate  (chloroplast)
   Genes: ATAre_2_3G45000

12. L-Valine:2-oxoglutarate aminotransferase (reversible) (R01214_REV), EC 2.6.1.42
   Glutamate + 3-Methyl-2-oxobutanoate + 0.0599154 prot_G00734 -> alpha-Ketoglutarate, 2-Oxoglutarate + L-Valine  (chloroplast)
   Genes: ATAre_2_3G45000

13. L-Valine:2-oxoglutarate aminotransferase (R01214), EC 2.6.1.42
   alpha-Ketoglutarate, 2-Oxoglutarate + L-Valine + 0.0847584 prot_G00734 -> Glutamate + 3-Methyl-2-oxobutanoate  (chloroplast)
   Genes: ATAre_2_3G45000

14. L-Isoleucine:2-oxoglutarate aminotransferase (reversible) (R02199_REV), EC 2.6.1.42
   Glutamate + (S)-3-Methyl-2-oxopentanoic acid + 0.0599154 prot_G00734 -> alpha-Ketoglutarate, 2-Oxoglutarate + H+, proton + L-Isoleucine  (chloroplast)
   Genes: ATAre_2_3G45000

15. 2-Isopropylmalate hydro-lyase (R03968), EC 4.2.1.33
   2 H+, proton + alpha-Isopropylmalate + 7.76034e-05 prot_G00450 + 0.000159793 prot_G00981 -> H2O, water + 2-Isopropylmaleate  (chloroplast)
   Genes: ATAre_2_2G41940 and ATAre_2_4G20510

16. acetyl-CoA:3-methyl-2-oxobutanoate C-acetyltransferase (thioester-hydrolysing, carboxymethyl-forming); (R01213_EXP_1), EC 2.3.3.13
   H2O, water + [FA0705] CoA 2:0 [Acetyl coenzyme A] + 3-Methyl-2-oxobutanoate + 0.0352951 prot_G00041 -> H+, proton + alpha-Isopropylmalate + CoA  (chloroplast)
   Genes: ATAre_2_1G27050

17. 3-Isopropylmalate hydro-lyase (R04001), EC 4.2.1.33
   2 H+, proton + (2R,3S)-3-Isopropylmalate + 7.76034e-05 prot_G00450 + 0.000159793 prot_G00981 -> H2O, water + 2-Isopropylmaleate  (chloroplast)
   Genes: ATAre_2_2G41940 and ATAre_2_4G20510

18. acetyl-CoA:3-methyl-2-oxobutanoate C-acetyltransferase (thioester-hydrolysing, carboxymethyl-forming); (R01213_EXP_2), EC 2.3.3.13
   H2O, water + [FA0705] CoA 2:0 [Acetyl coenzyme A] + 3-Methyl-2-oxobutanoate + 0.0350235 prot_G00344 -> H+, proton + alpha-Isopropylmalate + CoA  (chloroplast)
   Genes: ATAre_2_1G65880

19. (2R,3S)-3-isopropylmalate:NAD+ oxidoreductase (R04426), EC 1.1.1.85
   H+, proton + (2R,3S)-3-Isopropylmalate + NAD+ + 1.10641 prot_G00113 -> NADH + (2S)-2-Isopropyl-3-oxosuccinate  (chloroplast)
   Genes: ATAre_2_1G72210

20. 2-Oxo-4-methyl-3-carboxypentanoate decarboxylation (R01652), EC 1.1.1.85
   (2S)-2-Isopropyl-3-oxosuccinate + 1.10641 prot_G00113 -> H+, proton + 4-Methyl-2-oxopentanoate + CO2, carbon dioxide  (chloroplast)
   Genes: ATAre_2_1G72210

21. (R)-2,3-Dihydroxy-3-methylbutanoate:NADP+ oxidoreductase (isomerizing) (reversible) (R04440_REV), EC 1.1.1.86
   NADPH + H+, proton + 3-Hydroxy-3-methyl-2-oxobutanoic acid + 3.27932 prot_G00745 -> NADP+ + (R)-2,3-dihydroxy-3-methylbutanoate  (chloroplast)
   Genes: ATAre_2_3G53560

22. (R)-2,3-Dihydroxy-3-methylbutanoate:NADP+ oxidoreductase (isomerizing) (R04440), EC 1.1.1.86
   NADP+ + (R)-2,3-dihydroxy-3-methylbutanoate + 3.27932 prot_G00745 -> NADPH + H+, proton + 3-Hydroxy-3-methyl-2-oxobutanoic acid  (chloroplast)
   Genes: ATAre_2_3G53560

23. (R)-2,3-Dihydroxy-3-methylpentanoate:NADP+ oxidoreductase (isomerizing) (reversible) (R05068_REV), EC 1.1.1.86
   NADPH + H+, proton + (R)-3-Hydroxy-3-methyl-2-oxopentanoate + 3.27932 prot_G00745 -> NADP+ + (R)-2,3-Dihydroxy-3-methylpentanoate  (chloroplast)
   Genes: ATAre_2_3G53560

24. (R)-2,3-Dihydroxy-3-methylpentanoate:NADP+ oxidoreductase (isomerizing) (R05068), EC 1.1.1.86
   NADP+ + (R)-2,3-Dihydroxy-3-methylpentanoate + 3.27932 prot_G00745 -> NADPH + H+, proton + (R)-3-Hydroxy-3-methyl-2-oxopentanoate  (chloroplast)
   Genes: ATAre_2_3G53560

25. rxn05109 (R07399), EC 2.3.3.21
   H2O, water + Pyruvate + [FA0705] CoA 2:0 [Acetyl coenzyme A] + H+, proton + 0.448082 prot_standard -> (R)-2-Methylmalate + CoA  (chloroplast)
   Note: Evidence and GPR from Uniprot or BRENDA

26. (R)-2-methylmalate hydro-lyase (2-methylmaleate-forming) (R03896), EC 4.2.1.35
   (R)-2-Methylmalate + 0.448082 prot_standard -> H2O, water + 2-Methylmaleate  (chloroplast)
   Note: Evidence and GPR from Uniprot or BRENDA

27. acetyl-CoA:3-methyl-2-oxobutanoate C-acetyltransferase (thioester-hydrolysing, carboxymethyl-forming); (R01213_EXP_3), EC 2.3.3.13
   H2O, water + [FA0705] CoA 2:0 [Acetyl coenzyme A] + 3-Methyl-2-oxobutanoate + 0.0283117 prot_G01289 -> H+, proton + alpha-Isopropylmalate + CoA  (chloroplast)
   Genes: ATAre_2_5G29630

28. pyruvate:2-oxobutanoate acetaldehydetransferase (decarboxylating) (R08648), EC 2.2.1.6
   Pyruvate + 2 H+, proton + 2-Oxobutanoate + 1.04384 prot_G00939 -> (S)-2-Aceto-2-hydroxybutanoate + CO2, carbon dioxide  (chloroplast)
   Genes: ATAre_2_3G43920

29. (S)-2-Aceto-2-hydroxybutanoate:NADP+ oxidoreductase (isomerizing) (R05069), EC 1.1.1.86
   (S)-2-Aceto-2-hydroxybutanoate + 3.27932 prot_G00745 -> (R)-3-Hydroxy-3-methyl-2-oxopentanoate  (chloroplast)
   Genes: ATAre_2_3G53560

30. (S)-2-Aceto-2-hydroxybutanoate:NADP+ oxidoreductase (isomerizing) (reversible) (R05069_REV), EC 1.1.1.86
   (R)-3-Hydroxy-3-methyl-2-oxopentanoate + 3.27932 prot_G00745 -> (S)-2-Aceto-2-hydroxybutanoate  (chloroplast)
   Genes: ATAre_2_3G53560

31. acetyl-CoA:3-methyl-2-oxobutanoate C-acetyltransferase (thioester-hydrolysing, carboxymethyl-forming); (R01213_EXP_4), EC 2.3.3.13
   H2O, water + [FA0705] CoA 2:0 [Acetyl coenzyme A] + 3-Methyl-2-oxobutanoate + 0.0284173 prot_G01290 -> H+, proton + alpha-Isopropylmalate + CoA  (chloroplast)
   Genes: ATAre_2_5G29640

32. 2-methylmaleate hydratase; (R03898), EC 4.2.1.35
   H2O, water + 2-Methylmaleate + 0.448082 prot_standard -> D-erythro-3-Methylmalate  (chloroplast)
   Note: Evidence and GPR from Uniprot or BRENDA

33. 2-Isopropylmalate hydro-lyase (reversible) (R03968_REV), EC 4.2.1.33
   H2O, water + 2-Isopropylmaleate + 7.76034e-05 prot_G00450 + 0.000159793 prot_G00981 -> 2 H+, proton + alpha-Isopropylmalate  (chloroplast)
   Genes: ATAre_2_2G41940 and ATAre_2_4G20510

34. 3-Isopropylmalate hydro-lyase (reversible) (R04001_REV), EC 4.2.1.33
   H2O, water + 2-Isopropylmaleate + 7.76034e-05 prot_G00450 + 0.000159793 prot_G00981 -> 2 H+, proton + (2R,3S)-3-Isopropylmalate  (chloroplast)
   Genes: ATAre_2_2G41940 and ATAre_2_4G20510

35. (R)-2,3-Dihydroxy-3-methylbutanoate hydro-lyase (reversible) (R04441_REV), EC 4.2.1.9
   H2O, water + 3-Methyl-2-oxobutanoate + 0.599089 prot_G00728 -> (R)-2,3-dihydroxy-3-methylbutanoate  (chloroplast)
   Genes: ATAre_2_3G33010

36. (R)-2,3-Dihydroxy-3-methylbutanoate hydro-lyase (R04441), EC 4.2.1.9
   (R)-2,3-dihydroxy-3-methylbutanoate + 0.599089 prot_G00728 -> H2O, water + 3-Methyl-2-oxobutanoate  (chloroplast)
   Genes: ATAre_2_3G33010

37. (R)-2,3-Dihydroxy-3-methylpentanoate hydro-lyase (R05070), EC 4.2.1.9
   (R)-2,3-Dihydroxy-3-methylpentanoate + 0.599089 prot_G00728 -> H2O, water + (S)-3-Methyl-2-oxopentanoic acid  (chloroplast)
   Genes: ATAre_2_3G33010

Genes: ATAre_2_3G43920, At1g31180, At1g80560, At5g14200, ATAre_2_3G18800, ATAre_2_3G45000, ATAre_2_1G27050, ATAre_2_1G65880, ATAre_2_5G29630, ATAre_2_5G29640, ATAre_2_1G72210, ATAre_2_2G41940, ATAre_2_4G20510, ATAre_2_3G53560, ATAre_2_3G33010